Nicotinate and nicotinamide metabolism in Gardnerella vaginalis
Subsystem of 2702.96 (emmamglass/bacterialvaginosis_interactions), a genome-scale metabolic model of Gardnerella vaginalis. It holds 16 reactions and 18 genes.
The model file names no subsystems; reactions are grouped by the subsystem or pathway that their identifiers have in BiGG, VMH, KEGG or MetaCyc, so a group may be only a fragment of its pathway.
The model names genes by KEGG entries, such as bbp:BBPR_1137. These are probably homologs, not this organism's own genes.

1. Rxnbwi-19.X (rxn38696_c), EC 2.7.1.23
   ATP + NAD ⇌ NADP + ADP + H+  (cytosol)
   Genes: bbp:BBPR_1137

2. Nad(P)(+) Transhydrogenase (B-Specific) (rxn32580_c), EC 1.6.1.1, 1.6.1.2, 1.6.1.3
   NAD + NADPH ⇌ NADH + NADP  (cytosol)
   Genes: bks:BBKW_0846 or bpsp:AH67_04850 or bbv:HMPREF9228_0939

3. NAD diphosphatase (rxn38181_c), EC 3.6.1.22, 3.6.1.9
   H2O + NAD → AMP + 2 H+ + Nicotinamide ribonucleotide  (cytosol)
   Genes: bact:AB656_00285

4. Nicotinamide ribonucleotide phosphohydrolase (rxn30860_c), EC 3.1.3.5
   H2O + Nicotinamide ribonucleotide ⇌ Phosphate + N-Ribosylnicotinamide  (cytosol)
   Genes: bih:BIP78_1623 or bpsc:BBPC_1832

5. N-ribosylnicotinamide ribohydrolase (rxn15165_c), EC 3.2.2.-, 3.2.2.1
   H2O + N-Ribosylnicotinamide → Nicotinamide + beta-D-Ribofuranose + H+  (cytosol)
   Genes: gva:HMPREF0424_0577 or csph:CSPHI_09785 or bpsc:BBPC_0569

6. Nicotinamidase (rxn38280_c), EC 3.5.1.19, 3.5.1.4
   H2O + Nicotinamide ⇌ NH3 + Niacin  (cytosol)
   Genes: bbru:Bbr_0877

7. Nicotinate Phosphoribosyltransferase (rxn31946_c), EC 2.4.2.11
   PPi + Nicotinate ribonucleotide ⇌ PRPP + Niacin  (cytosol)
   Genes: aaxa:NCTC10138_01451 or pdo:PSDT_0273

8. Nicotinate-Nucleotide:Pyrophosphate Phosphoribosyltransferase (Carboxylating) (rxn02402_c), EC 2.4.2.19
   H+ + PRPP + Quinolinate → CO2 + PPi + Nicotinate ribonucleotide  (cytosol)

9. Nicotinate D-ribonucleotide phosphohydrolase (rxn02400_c), EC 3.1.3.5
   Nicotinate ribonucleotide + H2O → Nicotinate D-ribonucleoside + Phosphate  (cytosol)
   Genes: bih:BIP78_1623 or bpsc:BBPC_1832

10. Atp:Nicotinamide-Nucleotide Adenylyltransferase, Nucleus (rxn35310_c), EC 2.7.7.1, 2.7.7.18
   ATP + Nicotinate ribonucleotide → Deamido-NAD + PPi  (cytosol)
   Genes: mul:MUL_3692 or pdo:PSDT_0525

11. Nad(+) Synthase (Glutamine-Hydrolysing) (rxn33083_c), EC 6.3.5.1
   H2O + ATP + L-Glutamine + Deamido-NAD → NAD + PPi + AMP + L-Glutamate + 2 H+  (cytosol)
   Genes: pdo:PSDT_0759

12. Deamino-NAD+ nucleotidohydrolase (rxn02154_c), EC 3.6.1.22, 3.6.1.9
   H2O + Deamido-NAD ⇌ AMP + 2 H+ + Nicotinate ribonucleotide  (cytosol)
   Genes: bact:AB656_00285

13. Nicotinamide-D-ribonucleotide amidohydrolase (rxn01669_c), EC 3.5.1.42
   H2O + Nicotinamide ribonucleotide ⇌ NH3 + Nicotinate ribonucleotide  (cytosol)
   Genes: bact:AB656_02830

14. Atp:Nicotinamide-Nucleotide Adenylyltransferase, Nucleus (rxn35311_c), EC 2.7.7.1, 2.7.7.18
   ATP + Nicotinamide ribonucleotide ⇌ NAD + PPi  (cytosol)
   Genes: mul:MUL_3692 or pdo:PSDT_0525

15. L-aspartate:NADP+ oxidoreductase (deaminating) (rxn05117_c), EC 1.4.1.21
   NADP + L-Aspartate ⇌ NADPH + H+ + Iminoaspartate  (cytosol)

16. Quinolinate Synthase (rxn20661_c), EC 2.5.1.72
   Iminoaspartate + Glycerone-phosphate → Quinolinate + 2 H2O + Phosphate + H+  (cytosol)
   Genes: saga:M5M_19155

Genes: bih:BIP78_1623, bpsc:BBPC_1832, bbp:BBPR_1137, mul:MUL_3692, pdo:PSDT_0525, aaxa:NCTC10138_01451, pdo:PSDT_0273, bks:BBKW_0846, bpsp:AH67_04850, bbv:HMPREF9228_0939, pdo:PSDT_0759, bact:AB656_00285, gva:HMPREF0424_0577, csph:CSPHI_09785, bpsc:BBPC_0569, bact:AB656_02830, saga:M5M_19155, bbru:Bbr_0877